Phosphatidylethanolamine Biosynthesis PE(20:2(11Z,14Z)/18:1(9Z)) (PW152302)

Organism: Bos taurus
Category: Metabolic
Propagated by homology from PW016340

Summary
Phosphatidylethanolamines (PE) are a class of phospholipids that incorporate a phosphoric acid headgroup into a diacylglycerol backbone. They are the second most abundant phospholipid in eukaryotic cell membranes, and contrary to phosphatidylcholine, it is concentrated with phosphatidylserine in the cell membrane's inner leaflet. In Homo sapiens, there exist two phosphatidylethanolamine biosynthesis pathways. In the visualization, all enzymes that are dark green in colour are membrane-localized. The first pathway synthesizes phosphatidylethanolamine from ethanolamine via the Kennedy pathway. First, the cytosol-localized enzyme choline/ethanolamine kinase catalyzes the conversion of choline into phosphocholine. Second, choline-phosphate cytidylyltransferase, localized to the endoplasmic reticulum membrane, catalyzes the conversion of phosphocholine to CDP-choline. Last, choline/ethanolaminephosphotransferase catalyzes phosphatidylcholine biosynthesis from CDP-choline. It requires either magnesium or manganese ions as cofactors. Phosphatidylethanolamine is also synthesized from phosphatidylserine at the mitochondrial inner membrane by phosphatidylserine decarboxylase. Phosphatidylserine, itself, is synthesized using a base-exchange reaction with phosphatidylcholine. This reaction is catalyzed by phosphatidylserine synthase which is located in the endoplasmic reticulum membrane.

Proteins
Ethanolamine-phosphate cytidylyltransferase (PCYT2, Q5EA75)

Metabolites
Adenosine diphosphate; Adenosine triphosphate; Carbon dioxide; CDP-ethanolamine; Choline; Cytidine monophosphate; Cytidine triphosphate; DG(20:2(11Z,14Z)/18:1(9Z)/0:0); Ethanolamine; Hydrogen Ion; L-Serine; O-Phosphoethanolamine; PC(20:2(11Z,14Z)/18:1(9Z)); PE(20:2(11Z,14Z)/18:1(9Z)); Phosphatidylcholine; PS(20:2(11Z,14Z)/18:1(9Z)); Pyrophosphate

Reactions among these elements
1. Ethanolamine + Adenosine triphosphate => O-Phosphoethanolamine + Adenosine diphosphate + Hydrogen Ion; catalysed by Choline/ethanolamine kinase
2. Cytidine triphosphate + O-Phosphoethanolamine => Pyrophosphate + CDP-ethanolamine; catalysed by Ethanolamine-phosphate cytidylyltransferase (PCYT2)
3. CDP-ethanolamine + DG(20:2(11Z,14Z)/18:1(9Z)/0:0) => Cytidine monophosphate + PE(20:2(11Z,14Z)/18:1(9Z)); catalysed by Choline/ethanolaminephosphotransferase
4. PC(20:2(11Z,14Z)/18:1(9Z)) + L-Serine => Choline + PS(20:2(11Z,14Z)/18:1(9Z)); catalysed by Phosphatidylserine synthase
5. PS(20:2(11Z,14Z)/18:1(9Z)) => PE(20:2(11Z,14Z)/18:1(9Z)) + Carbon dioxide; catalysed by Phosphatidylserine decarboxylase